Anaplerotic Reactions in Cutibacterium avidum 44067
Subsystem of EMBL GEMs Cutibacterium avidum 44067, a genome-scale metabolic model of Cutibacterium avidum 44067. It holds 3 reactions and 4 genes.
The model file names no subsystems; reactions are grouped by the subsystem or pathway that their identifiers have in BiGG, VMH, KEGG or MetaCyc, so a group may be only a fragment of its pathway.

1. Malic enzyme (NAD), EC 1.1.1.39
   L-Malate + NAD+ → CO2 + NADH + Pyruvate  (cytosol)
   Genes: PALO_RS06650 [WP_023032574_1] or PALO_RS09045 [WP_023033311_1]

2. Inorganic diphosphatase, EC 3.6.1.1
   H2O + Diphosphate → H+ + 2 Phosphate  (cytosol)
   Genes: PALO_RS09275 [WP_004810415_1] or PALO_RS08080 [WP_015583151_1]

3. Inorganic triphosphatase, EC 3.6.1.25
   H2O + Inorganic triphosphate → H+ + Phosphate + Diphosphate  (cytosol)
   Genes: PALO_RS08080 [WP_015583151_1]